GCF_019125695.1 (pascalaldo/bigg_models_data): Fatty Acid Degradation
Organism: an organism or community that the file does not name
5 reactions and 1 gene.
The model file names no subsystems; reactions are grouped by the subsystem or pathway that their identifiers have in BiGG, VMH, KEGG or MetaCyc, so a group may be only a fragment of its pathway.

reaction | equation | compartment | EC | gene rule | PMID
ACOAD1: Acyl-CoA dehydrogenase (butanoyl-CoA) | Crotonoyl-CoA + H+ + NADH → Butanoyl-CoA + NAD+ | cytosol | 1.3.1.44, 1.3.1.9, 1.3.99.2 | CLOINNGCF_019125695_06580 | -
ACOAD2: Acyl-CoA dehydrogenase (hexanoyl-CoA) | H+ + Trans-Hex-2-enoyl-CoA + NADH ⇌ Hexanoyl-CoA (n-C6:0CoA) + NAD+ | cytosol | 1.3.1.44 | CLOINNGCF_019125695_06580 | -
ACOAD3: Acyl-CoA dehydrogenase (octanoyl-CoA) | NAD+ + Octanoyl-CoA (n-C8:0CoA) ⇌ H+ + NADH + Trans-Oct-2-enoyl-CoA | cytosol | 1.3.99.3 | CLOINNGCF_019125695_06580 | -
FACOAL140: Fatty acid  CoA ligase  tetradecanoate | ATP + CoA + Tetradecanoate (n-C14:0) → AMP + Diphosphate + Tetradecanoyl-CoA (n-C14:0CoA) | cytosol | - | - | -
ACOAD6: Acyl-CoA dehydrogenase (tetradecanoyl-CoA) | NAD+ + Tetradecanoyl-CoA (n-C14:0CoA) ⇌ H+ + NADH + Trans-Tetradec-2-enoyl-CoA | cytosol | 1.3.99.3 | CLOINNGCF_019125695_06580 | -